Organism: Bos taurus
Category: Metabolic
Propagated by homology from PW036913

## Summary
A triglyceride (TG, triacylglycerol, TAG, or triacylglyceride) is an ester derived from glycerol and three fatty acids. Triglycerides are the main constituents of body fat in humans and other animals, as well as vegetable fat. They are also present in the blood to enable the bidirectional transference of adipose fat and blood glucose from the liver, and are a major component of human skin oils. (Wikipedia) De novo biosynthesis of triglycerides is also known as the phosphatidic acid pathway, and it is mainly associated with the liver and adipose tissue. All membrane-localized enzymes are coloured dark green in the image. First, dihydroxyacetone phosphate (or glycerone phosphate) from glycolysis is used by the cytosolic enzyme glycerol-3-phosphate dehydrogenase [NAD(+)] to synthesize sn-glycerol 3-phosphate. Second, the mitochondrial outer membrane enzyme glycerol-3-phosphate acyltransferase esterifies an acyl-group to the sn-1 position of sn-glycerol 3-phosphate to form 1-acyl-sn-glycerol 3-phosphate (lysophosphatidic acid or LPA). The next three steps are localized to the endoplasmic reticulum membrane. The enzyme 1-acyl-sn-glycerol-3-phosphate acyltransferase converts LPA into phosphatidic acid (1,2-diacyl-sn-glycerol 3-phosphate) by esterifying an acyl-group to the sn-2 position of the glycerol backbone. Next, magnesium-dependent phosphatidate phosphatase catalyzes the conversion of phosphatidic acid into diacylglycerol. Last, the enzyme diacylglycerol O-acyltransferase synthesizes triacylglycerol from diacylglycerol and a fatty acyl-CoA.

## Reactions among these elements
1. Dihydroxyacetone phosphate + NADH => Glycerol 3-phosphate + NAD; catalyst: Glycerol-3-phosphate dehydrogenase [NAD(+)], cytoplasmic (GPD1)
2. Docosanoyl-CoA + Glycerol 3-phosphate => Coenzyme A + LysoPA(22:0/0:0); catalyst: Glycerol-3-phosphate acyltransferase (GNPAT)
3. LysoPA(22:0/0:0) + Decanoyl-CoA => Coenzyme A + PA(22:0/10:0); catalyst: 1-Acyl-sn-glycerol-3-phosphate acyltransferase (AGPAT1)
4. PA(22:0/10:0) + Water => DG(22:0/10:0/0:0) + Phosphate; catalyst: Phosphatidate phosphatase
5. DG(22:0/10:0/0:0) + Anteisotridecanoyl-CoA => TG(22:0/10:0/a-13:0) + Coenzyme A; catalyst: Diacylglycerol O-acyltransferase

## Proteins
Glycerol-3-phosphate dehydrogenase [NAD(+)], cytoplasmic (GPD1, Q5EA88)

## Metabolites
Anteisotridecanoyl-CoA; Coenzyme A; Decanoyl-CoA; DG(22:0/10:0/0:0); Dihydroxyacetone phosphate; Docosanoyl-CoA; Glycerol 3-phosphate; Hydrogen Ion; LysoPA(22:0/0:0); NAD; NADH; PA(22:0/10:0); Phosphate; TG(22:0/10:0/a-13:0); Water

Pathway: De Novo Triacylglycerol Biosynthesis TG(22:0/10:0/a-13:0) (PW162866)